One subsystem of GCA_036503815.1 (dienerlab/2026_strain_course), a genome-scale metabolic model of an organism or community that the file does not name: 6 reactions and 2 genes.

reaction | equation | compartment | EC | gene rule | PMID
GTP 7,8-8,9-dihydrolase | H2O + GTP → 2 H+ + Formate + 7,8-Dihydroneopterin 3'-triphosphate | cytosol | 3.5.4.16 | AP027764_1_1638 | -
formamidopyrimidine nucleoside triphosphate amidohydrolase | H2O + Formamidopyrimidine nucleoside triphosphate ⇌ H+ + Formate + 2,5-Diaminopyrimidine nucleoside triphosphate | cytosol | 3.5.4.16 | AP027764_1_1638 | -
2,5-Diaminopyrimidine nucleoside triphosphate mutase | 2,5-Diaminopyrimidine nucleoside triphosphate ⇌ 2,5-Diamino-6-(5'-triphosphoryl-3',4'-trihydroxy-2'-oxopentyl)- amino-4-oxopyrimidine | cytosol | 3.5.4.16 | AP027764_1_1638 | -
2-Amino-4-hydroxy-6-(erythro-1,2,3-trihydroxypropyl) dihydropteridine triphosphate hydrolase | 2,5-Diamino-6-(5'-triphosphoryl-3',4'-trihydroxy-2'-oxopentyl)- amino-4-oxopyrimidine → H2O + 7,8-Dihydroneopterin 3'-triphosphate | cytosol | 3.5.4.16 | AP027764_1_1638 | -
2-amino-4-hydroxy-6-(erythro-1,2,3-trihydroxypropyl) dihydropteridine triphosphate lyase | 7,8-Dihydroneopterin 3'-triphosphate ⇌ Triphosphate + 6-Pyruvoyltetrahydropterin | cytosol | 4.2.3.12 | AP027764_1_1021 | -
GTP 8,9-hydrolase | H2O + GTP → H+ + Formamidopyrimidine nucleoside triphosphate | cytosol | 3.5.4.16 | AP027764_1_1638 | -

Subsystem: erythro-tetrahydrobiopterin biosynthesis I